Pathway: Oxidative phosphorylation - Synechococcus sp. CC9605
KEGG pathway syd00190
Organism: Synechococcus sp. CC9605 (Prokaryotes > Bacteria > Cyanobacteriota > Synechococcus)
The steps and any description are KEGG's general ones. This genome's genes are matched to them by orthology.
Class: Metabolism > Energy metabolism

Reactions:
Succinate + Quinone => Fumarate + Hydroquinone. Quinone + Succinate <=> Hydroquinone + Fumarate (R02164, EC 1.3.5.1). Catalysed by succinate dehydrogenase flavoprotein subunit: Syncc9605_2087; succinate dehydrogenase iron-sulfur subunit: Syncc9605_2088; succinate dehydrogenase cytochrome b subunit: Syncc9605_2086.
Ubiquinone + NADH + H+ => Ubiquinol + NAD+. Ubiquinone + NADH + H+ + 4 H+ <=> Ubiquinol + NAD+ + 4 H+ (R11945, EC 7.1.1.2). Catalysed by NAD(P)H-quinone oxidoreductase subunit 1: Syncc9605_2412; NAD(P)H-quinone oxidoreductase subunit 2: Syncc9605_0596; NAD(P)H-quinone oxidoreductase subunit 3: Syncc9605_0203; NAD(P)H-quinone oxidoreductase subunit 4: Syncc9605_1030, Syncc9605_0760, Syncc9605_2401; NAD(P)H-quinone oxidoreductase subunit 4L: Syncc9605_2409; NAD(P)H-quinone oxidoreductase subunit 5: Syncc9605_2400, Syncc9605_0759; NAD(P)H-quinone oxidoreductase subunit 6: Syncc9605_2410; NAD(P)H-quinone oxidoreductase subunit H: Syncc9605_2432; NAD(P)H-quinone oxidoreductase subunit I: Syncc9605_2411; NAD(P)H-quinone oxidoreductase subunit J: Syncc9605_0205; NAD(P)H-quinone oxidoreductase subunit K: Syncc9605_0204; NAD(P)H-quinone oxidoreductase subunit L: Syncc9605_0988; NAD(P)H-quinone oxidoreductase subunit M: Syncc9605_2396; NAD(P)H-quinone oxidoreductase subunit N: Syncc9605_0377.

Other genes on the map:
Syncc9605_0293: putative type 2 NADH dehydrogenase [K03885; EC 1.6.5.9]
Syncc9605_0610: protoheme IX farnesyltransferase [K02257; EC 2.5.1.141]
Syncc9605_0606: possible cytochrome c oxidase subunit III [K02276; EC 7.1.1.9]
Syncc9605_0979: possible cytochrome c oxidase subunit III [K02276; EC 7.1.1.9]
Syncc9605_0607: Cytochrome-c oxidase [K02274; EC 7.1.1.9]
Syncc9605_0980: Cytochrome-c oxidase [K02274; EC 7.1.1.9]
Syncc9605_0608: possible cytochrome c oxidase subunit II [K02275; EC 7.1.1.9]
Syncc9605_0981: possible cytochrome c oxidase subunit II [K02275; EC 7.1.1.9]
Syncc9605_0609: putative cytochrome c oxidase assembly protein [K02259; EC 1.17.99.9]
Syncc9605_2188: ATP synthase F1, alpha subunit [K02111; EC 7.1.2.2, 7.2.2.1]
Syncc9605_2171: ATP synthase F1, beta subunit [K02112; EC 7.1.2.2, 7.2.2.1]
Syncc9605_2187: ATP synthase F1, gamma subunit [K02115]
Syncc9605_2189: ATP synthase F1, delta subunit [K02113]
Syncc9605_2172: ATP synthase F1, epsilon subunit [K02114]
Syncc9605_2193: ATP synthase F0, A subunit [K02108]
Syncc9605_2190: putative ATP synthase B chain [K02109]
Syncc9605_2191: putative ATP synthase subunit B' [K02109]
Syncc9605_2192: ATP synthase F0, C subunit [K02110]
Syncc9605_0677: Inorganic diphosphatase [K01507; EC 3.6.1.1]
Syncc9605_0695: Inorganic diphosphatase [K01507; EC 3.6.1.1]
Syncc9605_2663: Polyphosphate kinase [K00937; EC 2.7.4.1]
Syncc9605_1841: conserved hypothetical protein [K22468; EC 2.7.4.34]

Modules complete in this genome:
NAD(P)H:quinone oxidoreductase, chloroplasts and cyanobacteria (M00145)
Cytochrome c oxidase, prokaryotes (M00155)
F-type ATPase, prokaryotes and chloroplasts (M00157)
